Cardiolipin Biosynthesis CL(i-12:0/a-15:0/i-16:0/i-12:0)[rac] (SMP0362991)

Organism: Homo sapiens
Category: Metabolite Pathway / Metabolic

Reactions among these elements
1. Dihydroxyacetone phosphate + NADH => Glycerol 3-phosphate + NAD; catalysed by Glycerol-3-phosphate dehydrogenase [NAD(+)], cytoplasmic (GPD1)
2. Isododecanoyl-CoA + Glycerol 3-phosphate => Coenzyme A + LysoPA(i-12:0/0:0); catalysed by Glycerol-3-phosphate acyltransferase (GPAM)
3. LysoPA(i-12:0/0:0) + Anteisopentadecanoyl-CoA => PA(i-12:0/a-15:0) + Coenzyme A; catalysed by 1-Acyl-sn-glycerol-3-phosphate acyltransferase epsilon (AGPAT5)
4. Cytidine triphosphate + PA(i-12:0/a-15:0) => Pyrophosphate + CDP-DG(i-12:0/a-15:0); catalysed by Phosphatidate cytidylyltransferase 2 (CDS2)
5. CDP-DG(i-12:0/a-15:0) + Glycerol 3-phosphate => PGP(i-12:0/a-15:0) + Cytidine monophosphate; catalysed by CDP-diacylglycerol--glycerol-3-phosphate 3-phosphatidyltransferase, mitochondrial (PGS1)

Proteins
Glycerol-3-phosphate dehydrogenase [NAD(+)], cytoplasmic (GPD1, P21695); 1-Acyl-sn-glycerol-3-phosphate acyltransferase epsilon (AGPAT5, Q9NUQ2); Phosphatidate cytidylyltransferase 2 (CDS2, O95674); CDP-diacylglycerol--glycerol-3-phosphate 3-phosphatidyltransferase, mitochondrial (PGS1, Q32NB8); Phosphatidylglycerophosphatase and protein-tyrosine phosphatase 1 (PTPMT1, Q8WUK0); Cardiolipin synthase (CRLS1, Q9UJA2); Glycerol-3-phosphate acyltransferase

Genes in the diagram
GPAM

Metabolites
Anteisopentadecanoyl-CoA; CDP-DG(i-12:0/a-15:0); CDP-DG(i-16:0/i-12:0); Coenzyme A; Cytidine monophosphate; Cytidine triphosphate; Dihydroxyacetone phosphate; Glycerol 3-phosphate; Hydrogen Ion; Isododecanoyl-CoA; LysoPA(i-12:0/0:0); NAD; NADH; PA(i-12:0/a-15:0); PG(16:0/16:0); PGP(i-12:0/a-15:0); Phosphate; Pyrophosphate; Water

Description
Cardiolipin (CL) is an important component of the inner mitochondrial membrane where it constitutes about 20% of the total lipid composition. It is essential for the optimal function of numerous enzymes that are involved in mitochondrial energy metabolism (Wikipedia). Cardiolipin biosynthesis occurs mainly in the mitochondria, but there also exists an alternative synthesis route for CDP-diacylglycerol that takes place in the endoplasmic reticulum. This second route may supplement this pathway. All membrane-localized enzymes are coloured dark green in the image. First, dihydroxyacetone phosphate (or glycerone phosphate) from glycolysis is used by the cytosolic enzyme glycerol-3-phosphate dehydrogenase [NAD(+)] to synthesize sn-glycerol 3-phosphate. Second, the mitochondrial outer membrane enzyme glycerol-3-phosphate acyltransferase esterifies an acyl-group to the sn-1 position of sn-glycerol 3-phosphate to form 1-acyl-sn-glycerol 3-phosphate (lysophosphatidic acid or LPA). Third, the enzyme 1-acyl-sn-glycerol-3-phosphate acyltransferase converts LPA into phosphatidic acid (PA or 1,2-diacyl-sn-glycerol 3-phosphate) by esterifying an acyl-group to the sn-2 position of the glycerol backbone. PA is then transferred to the inner mitochondrial membrane to continue cardiolipin synthesis. Fourth, magnesium-dependent phosphatidate cytidylyltransferase catalyzes the conversion of PA into CDP-diacylglycerol. Fifth, CDP-diacylglycerol--glycerol-3-phosphate 3-phosphatidyltransferase synthesizes phosphatidylglycerophosphate (PGP). Sixth, phosphatidylglycerophosphatase and protein-tyrosine phosphatase dephosphorylates PGP to form phosphatidylglycerol (PG). Last, cardiolipin synthase catalyzes the synthesis of cardiolipin by transferring a phosphatidyl group from a second CDP-diacylglycerol to PG. It requires a divalent metal cation cofactor.

References
PMID 16678169, PMID 21173190, PMID 22409430, PMID 18238778, PMID 16460752, PMID 24549054, PMID 7772607, PMID 14702039, PMID 17974005